One subsystem of Pichia pastoris (edkerk/PichiaPastoris-GEM), a genome-scale metabolic model of Komagataella pastoris: 6 reactions and 4 genes.

1. (S)-malate:NAD+ oxidoreductase
   Oxaloacetate_C4H4O5 + NADH_C21H29N7O14P2 + H+_H -> (S)-Malate_C4H6O5 + NAD+_C21H28N7O14P2  (peroxisome)
   Genes: PAS_chr4_0815

2. Formate:NAD+ oxidoreductase
   NAD+_C21H28N7O14P2 + Formate_CH2O2 -> NADH_C21H29N7O14P2 + H+_H + CO2_CO2  (cytosol)
   Genes: (PAS_chr3_0932) or (PAS_chr4_0593)

3. glycolaldehyde:NAD+ oxidoreductase
   H2O_H2O + NAD+_C21H28N7O14P2 + Glycolaldehyde_C2H4O2 -> NADH_C21H29N7O14P2 + H+_H + Glycolate_C2H4O3  (cytosol)

4. Glycolate:oxygen 2-oxidoreductase
   Glycolate_C2H4O3 + Oxygen_O2 -> Glyoxylate_C2H2O3 + H2O2_H2O2  (cytosol)

5. isocitrate glyoxylate-lyase (succinate-forming)
   Isocitrate_C6H8O7 -> Glyoxylate_C2H2O3 + Succinate_C4H6O4  (peroxisome)
   Genes: PAS_chr1-4_0338

6. isocitrate glyoxylate-lyase (succinate-forming)
   Isocitrate_C6H8O7 -> Glyoxylate_C2H2O3 + Succinate_C4H6O4  (cytosol)
   Genes: PAS_chr1-4_0338

Genes: PAS_chr4_0815, PAS_chr3_0932, PAS_chr4_0593, PAS_chr1-4_0338

Subsystem: Glyoxylate and dicarboxylate metabolism